One subsystem of AGORA2 Streptococcus intermedius BA1, a genome-scale metabolic model of Streptococcus intermedius BA1, version 2.01: 153 reactions and 119 genes.

reaction | equation | compartment | EC | gene rule | PMID
Demand for ATP, Cytosolic | ATP + H2O -> ADP + H+ + phosphate | cytosol | - | - | -
DNA replication | -> DNA replication | cytosol | - | (D593_RS02965 or WP_009568333.1) and (WP_037582716.1 or D593_RS04415) and D593_RS09710 and D593_RS09375 and (WP_009568598.1 or D593_RS04395) and D593_RS03805 and unknown gene and D593_RS04340 and D593_RS06520 and (WP_009568636.1 or D593_RS04625) and (WP_020998359.1 or D593_RS06760) and D593_RS01450 and D593_RS04350 and D593_RS05820 and D593_RS05850 and D593_RS05175 and D593_RS06895 and (D593_RS06755 or scpB) and D593_RS09380 and D593_RS04755 and D593_RS02070 and D593_RS02475 and unknown gene | -
Protein biosynthesis | -> Protein biosynthesis | cytosol | - | D593_RS05390 and D593_RS05275 and D593_RS04125 and D593_RS07865 and D593_RS07215 and D593_RS05385 and D593_RS08630 and unknown gene and (D593_RS09425 or WP_009569755.1) and D593_RS06275 and D593_RS01445 and D593_RS03870 and D593_RS08590 and D593_RS03155 and D593_RS08980 and unknown gene and D593_RS09295 and D593_RS02995 and D593_RS01740 and unknown gene and D593_RS02550 and D593_RS08365 and D593_RS08520 and D593_RS05930 and D593_RS08560 and D593_RS08545 and D593_RS08635 and D593_RS03880 and D593_RS08610 and D593_RS08565 and D593_RS07225 and D593_RS08555 and D593_RS01855 and D593_RS08640 and D593_RS07740 and D593_RS07770 and D593_RS08600 and (WP_009568128.1 or D593_RS02075) and D593_RS04260 and D593_RS00880 and D593_RS09180 and D593_RS00745 and D593_RS07705 and D593_RS08540 and D593_RS09730 and (D593_RS01585 or D593_RS09590) and D593_RS08580 and D593_RS01455 and D593_RS04740 and D593_RS08570 and D593_RS08620 and D593_RS08515 and D593_RS08615 and D593_RS07220 and D593_RS08575 and D593_RS09200 and D593_RS05280 and D593_RS04170 and D593_RS08595 and D593_RS02325 and D593_RS08585 and (D593_RS07230 or D593_RS08965) and D593_RS07700 and D593_RS02880 and D593_RS02180 and D593_RS01745 and D593_RS05920 and D593_RS08505 and D593_RS08625 and D593_RS08335 and D593_RS00955 and D593_RS08900 and D593_RS00960 and D593_RS08550 and D593_RS08975 and D593_RS04680 and D593_RS08605 | -
RNA transcription | -> RNA transcription | cytosol | - | unknown genes and D593_RS03780 and D593_RS05940 and D593_RS05205 and (D593_RS03800 or rnc) and D593_RS03785 and (D593_RS04420 or rpoD) and D593_RS08315 and D593_RS08310 and D593_RS08510 and (rnpA or D593_RS00855) and D593_RS01685 | -
Boundary reactions, cytosol, leaves the system: 2-(Hydroxymethyl)phenol; 2-Oxobutanoate; 4-Hydroxy-benzyl alcohol; 5-deoxyribose; 5-Methylthio-D-ribose; Hydroquinone; Sodium; teichuronic acid (GlcA + GalNac, 45 repeating unit).
Boundary reactions, cytosol, both ways: 4,5-dihydroxy-2,3-pentanedione; Produced biomass; Peptidoglycan polymer (n-1 subunits).
Boundary reactions, extracellular space, both ways: meso-2,6-Diaminoheptanedioate; 4-Aminobenzoate; 4-Amino-5-hydroxymethyl-2-methylpyrimidine; 7-Aminoclonazepam; chenodeoxycholate; Acetate; Acetaldehyde; N-acetyl-D-glucosamine; (R)-Acetoin; Adenine; Adenosylcobalamin; L-alanine; L-alanyl-L-aspartate; L-alanyl-L-glutamine; L-alanyl-L-glutamate; L-alanylglycine; L-alanyl-L-histidine; L-alanyl-L-leucine; L-alanyl-L-threonine; 7-Amino Nitrozepam; L-arabinose; Arbutin; L-arginine; L-asparagine; L-aspartate; Biotin; calcium(2+); Cadmium; cellobiose; L-cysteinylglycine; Chloramphenicol; Choline; Cholate; Chloride; Carbon dioxide; Co2+; Cu2+; L-cysteine; Clonazepam; Gemcitabine; 2,2-Difluorodeoxyuridine; glycochenodeoxycholate; Ethanol; Fe2+; Fe3+; Folate; Formate; D-Fructose; Fumarate; D-Galactose; galactitol; D-Glucosamine; glycocholate; D-glucose; L-glutamine; L-glutamate; Glycine; Glycyl-L-asparagine; Glycyl-L-aspartate; glycine betaine; Gly-Cys; Glycyl-L-glutamine; Glycyl-L-glutamate; Glycylleucine; Glycyl-L-methionine; Glycylphenylalanine; Glycylproline; Glycyl-L-tyrosine; proton; Water; Hydrogen sulfide; Hg2+; L-histidine; Hypoxanthine; L-isoleucine; potassium; Kestose (2 fru, 1 glc inulin-type fructo-oligosaccharide); Kestopentaose (4 fru, 1 glc inulin-type fructo-oligosaccharide); Kestotetraose (3 fru, 1 glc inulin-type fructo-oligosaccharide); L-lactate; Lactulose; Lactose; L-leucine; L-lysine; Maltose; Maltohexaose; maltotriose; D-Mannose; D-Methionine; L-methionine; L-methionyl-L-alanine; L-methionine-R-sulfoxide; L-Methionine Sulfoxide; magnesium; Mn2+; D-Mannitol; Menaquinone 7; Menaquinone 8; Sodium; Nicotinate; Nicotinamide; Nitrosochloramphenicol; Ammonium; Nitrite; Nitrazepam, Benzalin, Neozepam; O2; Ornithine; Lead; L-phenylalanine; Protoheme; hydrogenphosphate; (R)-Pantothenate; L-proline; Putrescine; pullulan (n=1200 repeat units, alpha-1,4 and alph-1,6 bounds); Pyridoxal; Pyridoxine; Riboflavin; Salicin; D-glucitol; L-serine; sulfate; Spermidine; Succinate; Sucrose; Taurine; taurocholate; taurochenodeoxycholate; Thiamin; L-threonine; trimethylamine; Trehalose; L-tryptophan; L-tyrosine; uracil; L-valine; Xanthine; Zinc.

Subsystem: Exchange/demand reaction